One subsystem of 342617.7 (emmamglass/PATHGENN), a genome-scale metabolic model of Streptococcus agalactiae CJB111: 3 reactions and 1 gene.
The model file names no subsystems; reactions are grouped by the subsystem or pathway that their identifiers have in BiGG, VMH, KEGG or MetaCyc, so a group may be only a fragment of its pathway.
The model names genes by KEGG entries, such as sgc:A964_1230. These are probably homologs, not this organism's own genes.

1. (R)-3-Hydroxybutanoate:NAD+ oxidoreductase, EC 1.1.1.30
   (R)-3-Hydroxybutanoate + NAD <=> Acetoacetate + NADH + H+  (cytosol)

2. Succinyl-Coa:Acetoacetate Coa-Transferase, EC 2.8.3.5
   Acetoacetate + Succinyl-CoA <=> Succinate + Acetoacetyl-CoA  (cytosol)

3. Hydroxymethylglutaryl Coa Synthase, Mitochondrial, EC 2.3.3.10, 4.1.3.5
   H2O + Acetyl-CoA + Acetoacetyl-CoA => CoA + H+ + HMG-CoA  (cytosol)
   Genes: sgc:A964_1230

Subsystem: Synthesis and degradation of ketone bodies